AGORA2 Escherichia coli DEC11A: Galactose metabolism
Organism: Escherichia coli DEC11A
15 reactions and 23 genes.

1. galactose-6-phosphate isomerase (GAL6PI), EC 5.3.1.26
   6-Phospho-D-galactose <=> D-Tagatose 6-phosphate  (cytosol)
   Genes: WP_000151734.1 or BE91_RS00415

2. Galactitol-1-phosphate dehydrogenase (GLTPD), EC 1.1.1.251
   Galactitol 1-phosphate + NAD+ <=> H+ + NADH + D-Tagatose 6-phosphate  (cytosol)
   Genes: (WP_000844219.1 or BE91_RS12925) or (BE91_RS12925 or WP_000844219.1)

3. galactonate dehydratase (GALCTND), EC 4.2.1.6
   D-Galactonate => 2-Dehydro-3-deoxy-D-galactonate + H2O  (cytosol)
   Genes: (BE91_RS04275 or WP_000704998.1) or (WP_000704998.1 or BE91_RS04275)

4. 2-dehydro-3-deoxygalactonokinase (DDGALK), EC 2.7.1.58
   2-Dehydro-3-deoxy-D-galactonate + ATP => 2-Dehydro-3-deoxy-D-galactonate 6-phosphate + ADP + H+  (cytosol)
   Genes: BE91_RS04265

5. 2-dehydro-3-deoxy-6-phosphogalactonate aldolase (DDPGALA), EC 4.1.2.21
   2-Dehydro-3-deoxy-D-galactonate 6-phosphate <=> Glyceraldehyde 3-phosphate + Pyruvate  (cytosol)
   Genes: BE91_RS04270 or BE91_RS07525

6. Tagatose-bisphosphate aldolase (TGBPA), EC 4.1.2.40
   D-Tagatose 1,6-biphosphate <=> Dihydroxyacetone phosphate + Glyceraldehyde 3-phosphate  (cytosol)
   Genes: BE91_RS06980

7. galactitol-1-phosphate:NAD+ oxidoreductase (GTLPOR)
   Galactitol 1-phosphate + NAD+ <=> L-Tagatose 6-phosphate + NADH  (cytosol)
   Genes: WP_000844219.1 or BE91_RS12925

8. 3-Ketolactose galactohydrolase (KLGH)
   3-Ketolactose + H2O <=> 3-Keto-beta-D-galactose + beta D-glucose  (cytosol)
   Genes: BE91_RS22905

9. b-galactosidase (LACZ), EC 3.2.1.23
   H2O + Lactose => D-Galactose + D-glucose  (cytosol)
   Genes: BE91_RS22905 or BE91_RS22905

10. Galactokinase (GALK), EC 2.7.1.6
   ATP + D-Galactose => ADP + D-galactopyranose 1-phosphate + H+  (cytosol)
   Genes: WP_000053415.1 or BE91_RS20980

11. Galactose-1-Phosphate Uridylyltransferase (GALT), EC 2.7.7.10, 2.7.7.64
   D-galactopyranose 1-phosphate + H+ + UTP <=> Diphosphate + UDP-D-galactose(2-)  (cytosol)
   Genes: BE91_RS20975 or WP_000191518.1

12. UDPglucose 4-Epimerase (UDPG4E), EC 5.1.3.2
   UDPglucose <=> UDP-D-galactose(2-)  (cytosol)
   Genes: BE91_RS13180 or WP_001265443.1 or BE91_RS20970

13. UDPglucose-Hexose-1-Phosphate Uridylyltransferase (UGLT), EC 2.7.7.12
   D-galactopyranose 1-phosphate + UDPglucose <=> D-Glucose 1-phosphate + UDP-D-galactose(2-)  (cytosol)

14. UTP-Glucose-1-Phosphate Uridylyltransferase (GALU), EC 2.7.7.9
   D-Glucose 1-phosphate + H+ + UTP <=> Diphosphate + UDPglucose  (cytosol)
   Genes: WP_000183060.1 or BE91_RS13145 or WP_000718995.1 or BE91_RS17355

15. 1,4-Lactone hydroxyacylhydrolase (LHAH)
   1,4-Lactone + H2O <=> 4-Hydroxyacid + H+  (cytosol)
   Genes: WP_000635545.1

Genes: BE91_RS04265, BE91_RS04270, BE91_RS07525, WP_000151734.1, BE91_RS00415, BE91_RS04275, WP_000704998.1, WP_000053415.1, BE91_RS20980, BE91_RS20975, WP_000191518.1, WP_000183060.1, BE91_RS13145, WP_000718995.1, BE91_RS17355, WP_000844219.1, BE91_RS12925, BE91_RS22905, WP_000635545.1, BE91_RS06980, BE91_RS13180, WP_001265443.1, BE91_RS20970